One subsystem of AGORA2 Helicobacter pylori MALT, a genome-scale metabolic model of Helicobacter pylori MALT, version 2.01: 5 reactions and 4 genes.
Reactions are grouped by the subsystem they have in other AGORA2 strains.

- D-Glutamate <-> L-glutamate in the cytoplasm. glutamate racemase (EC 5.1.1.3), encoded by 1200324.3.1175.peg. MetaNetX MNXR31606.
- ATP + L-glutamate + Ammonium -> ADP + L-glutamine + H+ + phosphate in the cytoplasm. Glutamine Synthetase (EC 6.3.1.2), encoded by 1200324.3.1166_18.peg. Rhea 16172; KEGG R00253; MetaNetX MNXR100024.
- L-glutamate + H2O + NADP+ <-> 2-Oxoglutarate + H+ + NADPH + Ammonium in the cytoplasm. glutamate dehydrogenase (NADP) (EC 1.4.1.4), encoded by 1200324.3.799_8.peg. MetaNetX MNXR82980.
- 1-Pyrroline-5-carboxylate + 2 H2O + NAD+ -> L-glutamate + H+ + NADH in the cytoplasm. 1-pyrroline-5-carboxylate dehydrogenase (EC 1.5.1.12), encoded by A607_RS03600. MetaNetX MNXR69619.
- L-Glutamate 5-semialdehyde + H2O + NAD+ -> L-glutamate + 2 H+ + NADH in the cytoplasm. 1-pyrroline-5-carboxylate dehydrogenase (EC 1.5.1.12), encoded by A607_RS03600. MetaNetX MNXR32297.

Genes: 1200324.3.1166_18.peg, 1200324.3.799_8.peg, 1200324.3.1175.peg, A607_RS03600

Subsystem: Glutamate metabolism